One subsystem of filtered-Reactions.tbl (DriesClose/Validation-PaRMMoSaHN), a genome-scale metabolic model of an organism or community that the file does not name: 3 reactions and 2 genes.

1. Acetyl-CoA:acetyl-CoA C-acetyltransferase, EC 2.3.1.16, 2.3.1.9
   2 Acetyl-CoA ⇌ CoA + Acetoacetyl-CoA  (cytosol)
   Genes: KDHFCO_04870

2. acetyl-CoA:acetoacetyl-CoA C-acetyltransferase (thioester-hydrolysing, carboxymethyl-forming), EC 2.3.3.10, 4.1.3.5
   H2O + Acetyl-CoA + Acetoacetyl-CoA → H+ + CoA + HMG-CoA  (cytosol)
   Genes: KDHFCO_04865

3. butanoyl-CoA:acetyl-CoA C-butanoyltransferase, EC 2.3.1.9, 2.3.1.16
   Acetyl-CoA + Butyryl-CoA ⇌ CoA + 3-Oxohexanoyl-CoA  (cytosol)
   Genes: KDHFCO_04870

Subsystem: ketogenesis